One subsystem of Aliivibrio_sp_A31_bc75_testmultiplegenomes (TheMEMOLab/SalmonMicrobialGenomeAtlas_SMGA), a genome-scale metabolic model of an organism or community that the file does not name: 145 reactions and 220 genes (part 1 of 2).
The model file names no subsystems; reactions are grouped by the subsystem or pathway that their identifiers have in BiGG, VMH, KEGG or MetaCyc, so a group may be only a fragment of its pathway.

reaction | equation | compartment | EC | gene rule | PMID
trehalose transport via PEP Pyr PTS | Trehalose [extracellular space] + Phosphoenolpyruvate [cytosol] ⇌ Pyruvate [cytosol] + Alpha,alpha'-Trehalose 6-phosphate [cytosol] | several | - | Aliivibrio_sp._A31_bc75__testmultiplegenomes.RAST.CDS.3557 or Aliivibrio_sp._A31_bc75__testmultiplegenomes.RAST.CDS.3557 or (Aliivibrio_sp._A31_bc75__testmultiplegenomes.RAST.CDS.2552 or Aliivibrio_sp._A31_bc75__testmultiplegenomes.RAST.CDS.4217) | -
N Acetyl D glucosamine transport via PEP Pyr PTS | N-Acetyl-D-glucosamine [extracellular space] + Phosphoenolpyruvate [cytosol] ⇌ Pyruvate [cytosol] + N-Acetyl-D-glucosamine 6-phosphate [cytosol] | several | - | Aliivibrio_sp._A31_bc75__testmultiplegenomes.RAST.CDS.2552 or Aliivibrio_sp._A31_bc75__testmultiplegenomes.RAST.CDS.4217 | -
arbutin transport via PEP Pyr PTS | Arbutin [extracellular space] + Phosphoenolpyruvate [cytosol] ⇌ Pyruvate [cytosol] + Arbutin 6-phosphate [cytosol] | several | - | Aliivibrio_sp._A31_bc75__testmultiplegenomes.RAST.CDS.2552 or Aliivibrio_sp._A31_bc75__testmultiplegenomes.RAST.CDS.4217 | -
cellobiose transport via PEP Pyr PTS | Cellobiose [extracellular space] + Phosphoenolpyruvate [cytosol] ⇌ Pyruvate [cytosol] + 6-Phospho-beta-D-glucosyl-(1,4)-D-glucose [cytosol] | several | - | Aliivibrio_sp._A31_bc75__testmultiplegenomes.RAST.CDS.578 or Aliivibrio_sp._A31_bc75__testmultiplegenomes.RAST.CDS.579 | -
D fructose transport via PEP Pyr PTS | D-Fructose [extracellular space] + Phosphoenolpyruvate [cytosol] ⇌ Pyruvate [cytosol] + D-Fructose 1-phosphate [cytosol] | several | - | (Aliivibrio_sp._A31_bc75__testmultiplegenomes.RAST.CDS.3978 or Aliivibrio_sp._A31_bc75__testmultiplegenomes.RAST.CDS.3214) or (Aliivibrio_sp._A31_bc75__testmultiplegenomes.RAST.CDS.4220 and (Aliivibrio_sp._A31_bc75__testmultiplegenomes.RAST.CDS.2552 or Aliivibrio_sp._A31_bc75__testmultiplegenomes.RAST.CDS.4217)) or Aliivibrio_sp._A31_bc75__testmultiplegenomes.RAST.CDS.3978 or (Aliivibrio_sp._A31_bc75__testmultiplegenomes.RAST.CDS.3214 or Aliivibrio_sp._A31_bc75__testmultiplegenomes.RAST.CDS.3976 or Aliivibrio_sp._A31_bc75__testmultiplegenomes.RAST.CDS.3163) or (Aliivibrio_sp._A31_bc75__testmultiplegenomes.RAST.CDS.3163 or Aliivibrio_sp._A31_bc75__testmultiplegenomes.RAST.CDS.3214 or Aliivibrio_sp._A31_bc75__testmultiplegenomes.RAST.CDS.3976) | -
Galactitol transport via PEP Pyr PTS | Galactitol [extracellular space] + Phosphoenolpyruvate [cytosol] ⇌ Pyruvate [cytosol] + Galactitol 1-phosphate [cytosol] | several | - | Aliivibrio_sp._A31_bc75__testmultiplegenomes.RAST.CDS.2552 or Aliivibrio_sp._A31_bc75__testmultiplegenomes.RAST.CDS.4217 | -
D glucosamine transport via PEP Pyr PTS | D-Glucosamine [extracellular space] + Phosphoenolpyruvate [cytosol] ⇌ Pyruvate [cytosol] + D-Glucosamine 6-phosphate [cytosol] | several | - | Aliivibrio_sp._A31_bc75__testmultiplegenomes.RAST.CDS.2552 or Aliivibrio_sp._A31_bc75__testmultiplegenomes.RAST.CDS.4217 | -
maltose transport via PEP Pyr PTS | Maltose [extracellular space] + Phosphoenolpyruvate [cytosol] ⇌ Pyruvate [cytosol] + Maltose 6'-phosphate [cytosol] | several | - | (Aliivibrio_sp._A31_bc75__testmultiplegenomes.RAST.CDS.3780 or Aliivibrio_sp._A31_bc75__testmultiplegenomes.RAST.CDS.2190) or (Aliivibrio_sp._A31_bc75__testmultiplegenomes.RAST.CDS.4217 or Aliivibrio_sp._A31_bc75__testmultiplegenomes.RAST.CDS.2552) or Aliivibrio_sp._A31_bc75__testmultiplegenomes.RAST.CDS.558 or Aliivibrio_sp._A31_bc75__testmultiplegenomes.RAST.CDS.558 | -
D mannose transport via PEP Pyr PTS | D-Mannose [extracellular space] + Phosphoenolpyruvate [cytosol] ⇌ Pyruvate [cytosol] + D-Mannose 6-phosphate [cytosol] | several | - | (Aliivibrio_sp._A31_bc75__testmultiplegenomes.RAST.CDS.4217 or Aliivibrio_sp._A31_bc75__testmultiplegenomes.RAST.CDS.2552) or (Aliivibrio_sp._A31_bc75__testmultiplegenomes.RAST.CDS.3218 or Aliivibrio_sp._A31_bc75__testmultiplegenomes.RAST.CDS.3219) or (Aliivibrio_sp._A31_bc75__testmultiplegenomes.RAST.CDS.3218 or Aliivibrio_sp._A31_bc75__testmultiplegenomes.RAST.CDS.3219) or (Aliivibrio_sp._A31_bc75__testmultiplegenomes.RAST.CDS.3219 or Aliivibrio_sp._A31_bc75__testmultiplegenomes.RAST.CDS.3218) | -
Mannose 6 phosphate transport via phosphate antiport periplasm | 2 Phosphate [cytosol] + D-Mannose 6-phosphate [extracellular space] ⇌ 2 Phosphate [extracellular space] + D-Mannose 6-phosphate [cytosol] | several | - | Aliivibrio_sp._A31_bc75__testmultiplegenomes.RAST.CDS.4158 | -
mannitol transport via PEP Pyr PTS | D-Mannitol [extracellular space] + Phosphoenolpyruvate [cytosol] ⇌ Pyruvate [cytosol] + D-Mannitol 1-phosphate [cytosol] | several | - | (Aliivibrio_sp._A31_bc75__testmultiplegenomes.RAST.CDS.2552 or Aliivibrio_sp._A31_bc75__testmultiplegenomes.RAST.CDS.4217) or Aliivibrio_sp._A31_bc75__testmultiplegenomes.RAST.CDS.4137 or (Aliivibrio_sp._A31_bc75__testmultiplegenomes.RAST.CDS.4136 or Aliivibrio_sp._A31_bc75__testmultiplegenomes.RAST.CDS.2097) or (Aliivibrio_sp._A31_bc75__testmultiplegenomes.RAST.CDS.2097 or Aliivibrio_sp._A31_bc75__testmultiplegenomes.RAST.CDS.4136) or Aliivibrio_sp._A31_bc75__testmultiplegenomes.RAST.CDS.2097 | -
salicin transport via PEP Pyr PTS | Salicin [extracellular space] + Phosphoenolpyruvate [cytosol] ⇌ Pyruvate [cytosol] + salc6p [cytosol] | several | - | Aliivibrio_sp._A31_bc75__testmultiplegenomes.RAST.CDS.4217 or Aliivibrio_sp._A31_bc75__testmultiplegenomes.RAST.CDS.2552 | -
sucrose transport via PEP Pyr PTS | Sucrose [extracellular space] + Phosphoenolpyruvate [cytosol] ⇌ Pyruvate [cytosol] + Sucrose 6-phosphate [cytosol] | several | - | Aliivibrio_sp._A31_bc75__testmultiplegenomes.RAST.CDS.4217 or Aliivibrio_sp._A31_bc75__testmultiplegenomes.RAST.CDS.2552 | -
N acetylmuramate transport via PEP Pyr PTS periplasm | N-Acetylmuramate [extracellular space] + Phosphoenolpyruvate [cytosol] ⇌ Pyruvate [cytosol] + N-acetylmuramate 6-phosphate [cytosol] | several | - | Aliivibrio_sp._A31_bc75__testmultiplegenomes.RAST.CDS.737 or Aliivibrio_sp._A31_bc75__testmultiplegenomes.RAST.CDS.737 | -
RXN0 2522cp | 2(alpha-D-Mannosyl)-D-glycerate [extracellular space] + Phosphoenolpyruvate [cytosol] ⇌ Pyruvate [cytosol] + 2(alpha-D-Mannosyl-6-phosphate)-D-glycerate [cytosol] | several | - | Aliivibrio_sp._A31_bc75__testmultiplegenomes.RAST.CDS.4153 or Aliivibrio_sp._A31_bc75__testmultiplegenomes.RAST.CDS.4153 or Aliivibrio_sp._A31_bc75__testmultiplegenomes.RAST.CDS.4153 | -
D sorbitol transport via PEP Pyr PTS periplasm | D-Sorbitol [extracellular space] + Phosphoenolpyruvate [cytosol] ⇌ Pyruvate [cytosol] + D-Sorbitol 6-phosphate [cytosol] | several | - | Aliivibrio_sp._A31_bc75__testmultiplegenomes.RAST.CDS.2552 or Aliivibrio_sp._A31_bc75__testmultiplegenomes.RAST.CDS.4217 | -
phosphate transporting ATPase | ATP [cytosol] + H2O [cytosol] + Phosphate [extracellular space] → H+ [cytosol] + ADP [cytosol] + 2 Phosphate [cytosol] | several | 3.6.3.27, 3.A.1.7.-, 7.3.2.1 | (Aliivibrio_sp._A31_bc75__testmultiplegenomes.RAST.CDS.97 or Aliivibrio_sp._A31_bc75__testmultiplegenomes.RAST.CDS.2460 or Aliivibrio_sp._A31_bc75__testmultiplegenomes.RAST.CDS.3593) or (Aliivibrio_sp._A31_bc75__testmultiplegenomes.RAST.CDS.2461 or Aliivibrio_sp._A31_bc75__testmultiplegenomes.RAST.CDS.96) or (Aliivibrio_sp._A31_bc75__testmultiplegenomes.RAST.CDS.94 or Aliivibrio_sp._A31_bc75__testmultiplegenomes.RAST.CDS.2464) or Aliivibrio_sp._A31_bc75__testmultiplegenomes.RAST.CDS.3198 or (Aliivibrio_sp._A31_bc75__testmultiplegenomes.RAST.CDS.95 or Aliivibrio_sp._A31_bc75__testmultiplegenomes.RAST.CDS.2463 or Aliivibrio_sp._A31_bc75__testmultiplegenomes.RAST.CDS.2462) | -
Heme transport via ABC system | ATP [cytosol] + H2O [cytosol] + Protoheme [extracellular space] → H+ [cytosol] + ADP [cytosol] + Phosphate [cytosol] + Protoheme [cytosol] | several | - | Aliivibrio_sp._A31_bc75__testmultiplegenomes.RAST.CDS.2628 or Aliivibrio_sp._A31_bc75__testmultiplegenomes.RAST.CDS.2629 or Aliivibrio_sp._A31_bc75__testmultiplegenomes.RAST.CDS.2627 or Aliivibrio_sp._A31_bc75__testmultiplegenomes.RAST.CDS.2630 | -
zinc transport via ABC system | ATP [cytosol] + H2O [cytosol] + Zinc [extracellular space] → H+ [cytosol] + ADP [cytosol] + Phosphate [cytosol] + Zinc [cytosol] | several | 3.A.1.15.-, 7.2.2.s | Aliivibrio_sp._A31_bc75__testmultiplegenomes.RAST.CDS.1043 or Aliivibrio_sp._A31_bc75__testmultiplegenomes.RAST.CDS.1045 or Aliivibrio_sp._A31_bc75__testmultiplegenomes.RAST.CDS.1044 | -
sulfate transporting ATPase | ATP [cytosol] + H2O [cytosol] + Sulfate [extracellular space] → H+ [cytosol] + ADP [cytosol] + Phosphate [cytosol] + Sulfate [cytosol] | several | 3.6.3.25 | Aliivibrio_sp._A31_bc75__testmultiplegenomes.RAST.CDS.2555 | -
sulfate transport in via proton symport | H+ [extracellular space] + Sulfate [extracellular space] ⇌ H+ [cytosol] + Sulfate [cytosol] | several | 2.A.53.-.- | Aliivibrio_sp._A31_bc75__testmultiplegenomes.RAST.CDS.2876 or Aliivibrio_sp._A31_bc75__testmultiplegenomes.RAST.CDS.2712 or Aliivibrio_sp._A31_bc75__testmultiplegenomes.RAST.CDS.2851 | -
ATP phosphohydrolase polar amino acid importing | ATP [cytosol] + H2O [cytosol] + L-Arginine [extracellular space] → H+ [cytosol] + ADP [cytosol] + Phosphate [cytosol] + L-Arginine [cytosol] | several | 3.6.3.21, 3.A.1.3.- | Aliivibrio_sp._A31_bc75__testmultiplegenomes.RAST.CDS.122 or Aliivibrio_sp._A31_bc75__testmultiplegenomes.RAST.CDS.124 | -
TRANS RXNBWI 115637cemaizeexpARG | L-Arginine [extracellular space] + H+ [extracellular space] ⇌ H+ [cytosol] + L-Arginine [cytosol] | several | - | unknown gene | -
arginineornithine antiporter periplasm | L-Arginine [extracellular space] + Ornithine [cytosol] ⇌ Ornithine [extracellular space] + L-Arginine [cytosol] | several | - | Aliivibrio_sp._A31_bc75__testmultiplegenomes.RAST.CDS.2548 | -
ornithine transport via ABC system | ATP [cytosol] + H2O [cytosol] + Ornithine [extracellular space] → H+ [cytosol] + ADP [cytosol] + Phosphate [cytosol] + Ornithine [cytosol] | several | 3.6.3.21 | Aliivibrio_sp._A31_bc75__testmultiplegenomes.RAST.CDS.123 or Aliivibrio_sp._A31_bc75__testmultiplegenomes.RAST.CDS.122 or Aliivibrio_sp._A31_bc75__testmultiplegenomes.RAST.CDS.124 or Aliivibrio_sp._A31_bc75__testmultiplegenomes.RAST.CDS.125 | -
putrescineornithine antiporter periplasm | Putrescine [extracellular space] + Ornithine [cytosol] ⇌ Ornithine [extracellular space] + Putrescine [cytosol] | several | - | Aliivibrio_sp._A31_bc75__testmultiplegenomes.RAST.CDS.2961 | -
monosaccharide transporting ATPase | ATP [cytosol] + H2O [cytosol] + D-Ribose [extracellular space] → H+ [cytosol] + ADP [cytosol] + Phosphate [cytosol] + D-Ribose [cytosol] | several | 3.6.3.17 | Aliivibrio_sp._A31_bc75__testmultiplegenomes.RAST.CDS.337 or Aliivibrio_sp._A31_bc75__testmultiplegenomes.RAST.CDS.336 or Aliivibrio_sp._A31_bc75__testmultiplegenomes.RAST.CDS.339 or Aliivibrio_sp._A31_bc75__testmultiplegenomes.RAST.CDS.338 | -
putrescine transport via ABC system | ATP [cytosol] + H2O [cytosol] + Putrescine [extracellular space] → H+ [cytosol] + ADP [cytosol] + Phosphate [cytosol] + Putrescine [cytosol] | several | 3.6.3.31 | Aliivibrio_sp._A31_bc75__testmultiplegenomes.RAST.CDS.494 or (Aliivibrio_sp._A31_bc75__testmultiplegenomes.RAST.CDS.493 or Aliivibrio_sp._A31_bc75__testmultiplegenomes.RAST.CDS.492) or (Aliivibrio_sp._A31_bc75__testmultiplegenomes.RAST.CDS.496 or Aliivibrio_sp._A31_bc75__testmultiplegenomes.RAST.CDS.2820) or Aliivibrio_sp._A31_bc75__testmultiplegenomes.RAST.CDS.495 | -
ATP phosphohydrolase polar amino acid importing | ATP [cytosol] + H2O [cytosol] + L-Histidine [extracellular space] → H+ [cytosol] + ADP [cytosol] + Phosphate [cytosol] + L-Histidine [cytosol] | several | 3.6.3.21 | Aliivibrio_sp._A31_bc75__testmultiplegenomes.RAST.CDS.123 or Aliivibrio_sp._A31_bc75__testmultiplegenomes.RAST.CDS.125 | -
TRANS RXNBWI 115637cemaizeexpHIS | H+ [extracellular space] + L-Histidine [extracellular space] ⇌ H+ [cytosol] + L-Histidine [cytosol] | several | - | unknown gene | -
TRANS RXNAVI 26732cebrachyexpCPD 3609 | ATP [cytosol] + H2O [cytosol] + Maltose [extracellular space] → H+ [cytosol] + ADP [cytosol] + Phosphate [cytosol] + Maltose [cytosol] | several | 3.6.3.18, 3.6.3.19, 3.A.1.1.- | (Aliivibrio_sp._A31_bc75__testmultiplegenomes.RAST.CDS.3781 or Aliivibrio_sp._A31_bc75__testmultiplegenomes.RAST.CDS.3816 or Aliivibrio_sp._A31_bc75__testmultiplegenomes.RAST.CDS.4118 or Aliivibrio_sp._A31_bc75__testmultiplegenomes.RAST.CDS.4032 or Aliivibrio_sp._A31_bc75__testmultiplegenomes.RAST.CDS.549 or Aliivibrio_sp._A31_bc75__testmultiplegenomes.RAST.CDS.2995) or Aliivibrio_sp._A31_bc75__testmultiplegenomes.RAST.CDS.2821 or (Aliivibrio_sp._A31_bc75__testmultiplegenomes.RAST.CDS.2190 or Aliivibrio_sp._A31_bc75__testmultiplegenomes.RAST.CDS.3780) or (Aliivibrio_sp._A31_bc75__testmultiplegenomes.RAST.CDS.4033 or Aliivibrio_sp._A31_bc75__testmultiplegenomes.RAST.CDS.3779 or Aliivibrio_sp._A31_bc75__testmultiplegenomes.RAST.CDS.4117 or Aliivibrio_sp._A31_bc75__testmultiplegenomes.RAST.CDS.3815) or Aliivibrio_sp._A31_bc75__testmultiplegenomes.RAST.CDS.2822 or (Aliivibrio_sp._A31_bc75__testmultiplegenomes.RAST.CDS.3817 or Aliivibrio_sp._A31_bc75__testmultiplegenomes.RAST.CDS.4035 or Aliivibrio_sp._A31_bc75__testmultiplegenomes.RAST.CDS.3777 or Aliivibrio_sp._A31_bc75__testmultiplegenomes.RAST.CDS.4123) or (Aliivibrio_sp._A31_bc75__testmultiplegenomes.RAST.CDS.4116 or Aliivibrio_sp._A31_bc75__testmultiplegenomes.RAST.CDS.4034 or Aliivibrio_sp._A31_bc75__testmultiplegenomes.RAST.CDS.3814 or Aliivibrio_sp._A31_bc75__testmultiplegenomes.RAST.CDS.3778) | -
nickel transport via ABC system | ATP [cytosol] + H2O [cytosol] + Nickel [extracellular space] → H+ [cytosol] + ADP [cytosol] + Phosphate [cytosol] + Nickel [cytosol] | several | 3.6.3.24, 7.2.2.i | (Aliivibrio_sp._A31_bc75__testmultiplegenomes.RAST.CDS.1184 or Aliivibrio_sp._A31_bc75__testmultiplegenomes.RAST.CDS.1183) or (Aliivibrio_sp._A31_bc75__testmultiplegenomes.RAST.CDS.2861 or Aliivibrio_sp._A31_bc75__testmultiplegenomes.RAST.CDS.1186) or Aliivibrio_sp._A31_bc75__testmultiplegenomes.RAST.CDS.1207 or Aliivibrio_sp._A31_bc75__testmultiplegenomes.RAST.CDS.1208 or Aliivibrio_sp._A31_bc75__testmultiplegenomes.RAST.CDS.1210 or Aliivibrio_sp._A31_bc75__testmultiplegenomes.RAST.CDS.1209 or (Aliivibrio_sp._A31_bc75__testmultiplegenomes.RAST.CDS.1187 or Aliivibrio_sp._A31_bc75__testmultiplegenomes.RAST.CDS.2860 or Aliivibrio_sp._A31_bc75__testmultiplegenomes.RAST.CDS.1934 or Aliivibrio_sp._A31_bc75__testmultiplegenomes.RAST.CDS.1935) or Aliivibrio_sp._A31_bc75__testmultiplegenomes.RAST.CDS.1206 | -
thiamine transport via ABC system | ATP [cytosol] + H2O [cytosol] + Thiamin [extracellular space] → H+ [cytosol] + ADP [cytosol] + Phosphate [cytosol] + Thiamin [cytosol] | several | 7.6.2.p | (Aliivibrio_sp._A31_bc75__testmultiplegenomes.RAST.CDS.1628 or Aliivibrio_sp._A31_bc75__testmultiplegenomes.RAST.CDS.1629) and Aliivibrio_sp._A31_bc75__testmultiplegenomes.RAST.CDS.1630 and Aliivibrio_sp._A31_bc75__testmultiplegenomes.RAST.CDS.1627 | -
Thiamine transporter | H+ [extracellular space] + Thiamin [extracellular space] ⇌ H+ [cytosol] + Thiamin [cytosol] | several | - | unknown gene | -
Glycine betaine transport via ABC system | ATP [cytosol] + H2O [cytosol] + Glycine betaine [extracellular space] → H+ [cytosol] + ADP [cytosol] + Phosphate [cytosol] + Glycine betaine [cytosol] | several | 3.A.1.12.- | (Aliivibrio_sp._A31_bc75__testmultiplegenomes.RAST.CDS.4077 or Aliivibrio_sp._A31_bc75__testmultiplegenomes.RAST.CDS.2878) or Aliivibrio_sp._A31_bc75__testmultiplegenomes.RAST.CDS.4075 or Aliivibrio_sp._A31_bc75__testmultiplegenomes.RAST.CDS.4076 | -
Glycine betaine transport via proton symport reversible | Glycine betaine [extracellular space] + H+ [extracellular space] ⇌ H+ [cytosol] + Glycine betaine [cytosol] | several | 2.A.1.6.- | Aliivibrio_sp._A31_bc75__testmultiplegenomes.RAST.CDS.400 or Aliivibrio_sp._A31_bc75__testmultiplegenomes.RAST.CDS.732 or Aliivibrio_sp._A31_bc75__testmultiplegenomes.RAST.CDS.1192 | -
D methionine transport via ABC system | ATP [cytosol] + H2O [cytosol] + D-Methionine [extracellular space] → H+ [cytosol] + ADP [cytosol] + Phosphate [cytosol] + D-Methionine [cytosol] | several | 7.4.2.j | Aliivibrio_sp._A31_bc75__testmultiplegenomes.RAST.CDS.1201 and Aliivibrio_sp._A31_bc75__testmultiplegenomes.RAST.CDS.1200 | -
Vitamin ABC transport | ATP [cytosol] + H2O [cytosol] + cbl3 [extracellular space] → H+ [cytosol] + ADP [cytosol] + Phosphate [cytosol] + cbl3 [cytosol] | several | - | Aliivibrio_sp._A31_bc75__testmultiplegenomes.RAST.CDS.2975 | -
ATP phosphohydrolase ferric ion transporting | ATP [cytosol] + H2O [cytosol] + Iron (Fe3+) [extracellular space] → H+ [cytosol] + ADP [cytosol] + Phosphate [cytosol] + Iron (Fe3+) [cytosol] | several | 3.6.3.30, 7.2.2.e | unknown gene | -
Uracil permease | H+ [extracellular space] + Uracil [extracellular space] ⇌ H+ [cytosol] + Uracil [cytosol] | several | 2.A.40.-.- | Aliivibrio_sp._A31_bc75__testmultiplegenomes.RAST.CDS.2521 or Aliivibrio_sp._A31_bc75__testmultiplegenomes.RAST.CDS.2521 | -
TRANS RXNBWI 115572cemaizeexpHYPOXANTHINE | H+ [extracellular space] + Hypoxanthine [extracellular space] ⇌ H+ [cytosol] + Hypoxanthine [cytosol] | several | - | Aliivibrio_sp._A31_bc75__testmultiplegenomes.RAST.CDS.4091 | -
TRANS RXN 206ce | H+ [extracellular space] + Xanthine [extracellular space] ⇌ H+ [cytosol] + Xanthine [cytosol] | several | 2.A.40.-.- | Aliivibrio_sp._A31_bc75__testmultiplegenomes.RAST.CDS.1775 or Aliivibrio_sp._A31_bc75__testmultiplegenomes.RAST.CDS.1775 | -
Transport of deoxycytidine extracellular | Deoxycytidine [extracellular space] + H+ [extracellular space] ⇌ H+ [cytosol] + Deoxycytidine [cytosol] | several | - | Aliivibrio_sp._A31_bc75__testmultiplegenomes.RAST.CDS.2419 or Aliivibrio_sp._A31_bc75__testmultiplegenomes.RAST.CDS.762 or Aliivibrio_sp._A31_bc75__testmultiplegenomes.RAST.CDS.1386 or Aliivibrio_sp._A31_bc75__testmultiplegenomes.RAST.CDS.489 | -
TRANS RXNBWI 115525cemaizeexpNA plus | 2 H+ [cytosol] + Sodium [extracellular space] ⇌ 2 H+ [extracellular space] + Sodium [cytosol] | several | - | Aliivibrio_sp._A31_bc75__testmultiplegenomes.RAST.CDS.388 or Aliivibrio_sp._A31_bc75__testmultiplegenomes.RAST.CDS.2528 or Aliivibrio_sp._A31_bc75__testmultiplegenomes.RAST.CDS.1849 or (Aliivibrio_sp._A31_bc75__testmultiplegenomes.RAST.CDS.3210 and Aliivibrio_sp._A31_bc75__testmultiplegenomes.RAST.CDS.552) or Aliivibrio_sp._A31_bc75__testmultiplegenomes.RAST.CDS.3210 or Aliivibrio_sp._A31_bc75__testmultiplegenomes.RAST.CDS.2088 or (Aliivibrio_sp._A31_bc75__testmultiplegenomes.RAST.CDS.3714 or Aliivibrio_sp._A31_bc75__testmultiplegenomes.RAST.CDS.978) or Aliivibrio_sp._A31_bc75__testmultiplegenomes.RAST.CDS.2629 or Aliivibrio_sp._A31_bc75__testmultiplegenomes.RAST.CDS.2627 or Aliivibrio_sp._A31_bc75__testmultiplegenomes.RAST.CDS.2630 or Aliivibrio_sp._A31_bc75__testmultiplegenomes.RAST.CDS.2628 or Aliivibrio_sp._A31_bc75__testmultiplegenomes.RAST.CDS.2848 or Aliivibrio_sp._A31_bc75__testmultiplegenomes.RAST.CDS.1509 or Aliivibrio_sp._A31_bc75__testmultiplegenomes.RAST.CDS.3874 | -
Alanine Sodium symporter | L-Alanine [extracellular space] + Sodium [extracellular space] → L-Alanine [cytosol] + Sodium [cytosol] | several | - | Aliivibrio_sp._A31_bc75__testmultiplegenomes.RAST.CDS.2427 or Aliivibrio_sp._A31_bc75__testmultiplegenomes.RAST.CDS.2371 | -
TRANS RXNBWI 115637cemaizeexpL ALPHA ALANINE | L-Alanine [extracellular space] + H+ [extracellular space] ⇌ H+ [cytosol] + L-Alanine [cytosol] | several | - | Aliivibrio_sp._A31_bc75__testmultiplegenomes.RAST.CDS.2371 or Aliivibrio_sp._A31_bc75__testmultiplegenomes.RAST.CDS.2427 | -
TRANS RXNBWI 115637cemaizeexpL ASPARTATE | L-Aspartate [extracellular space] + H+ [extracellular space] ⇌ H+ [cytosol] + L-Aspartate [cytosol] | several | - | Aliivibrio_sp._A31_bc75__testmultiplegenomes.RAST.CDS.696 or Aliivibrio_sp._A31_bc75__testmultiplegenomes.RAST.CDS.831 | -
nonpolar amino acid transporting ATPase | ATP [cytosol] + H2O [cytosol] + L-Methionine [extracellular space] → H+ [cytosol] + ADP [cytosol] + Phosphate [cytosol] + L-Methionine [cytosol] | several | 3.6.3.22 | (Aliivibrio_sp._A31_bc75__testmultiplegenomes.RAST.CDS.1200 and Aliivibrio_sp._A31_bc75__testmultiplegenomes.RAST.CDS.1201) or Aliivibrio_sp._A31_bc75__testmultiplegenomes.RAST.CDS.1199 | -
TRANS RXNBWI 115637cemaizeexpMET | H+ [extracellular space] + L-Methionine [extracellular space] ⇌ H+ [cytosol] + L-Methionine [cytosol] | several | - | unknown gene | -
D glucose transport via PEP Pyr PTS | D-Glucose [extracellular space] + Phosphoenolpyruvate [cytosol] → Pyruvate [cytosol] + D-Glucose 6-phosphate [cytosol] | several | - | (Aliivibrio_sp._A31_bc75__testmultiplegenomes.RAST.CDS.2552 or Aliivibrio_sp._A31_bc75__testmultiplegenomes.RAST.CDS.4217) or Aliivibrio_sp._A31_bc75__testmultiplegenomes.RAST.CDS.558 or Aliivibrio_sp._A31_bc75__testmultiplegenomes.RAST.CDS.2551 or (Aliivibrio_sp._A31_bc75__testmultiplegenomes.RAST.CDS.2730 or Aliivibrio_sp._A31_bc75__testmultiplegenomes.RAST.CDS.3787) or (Aliivibrio_sp._A31_bc75__testmultiplegenomes.RAST.CDS.3863 or Aliivibrio_sp._A31_bc75__testmultiplegenomes.RAST.CDS.3056) or Aliivibrio_sp._A31_bc75__testmultiplegenomes.RAST.CDS.2553 or (Aliivibrio_sp._A31_bc75__testmultiplegenomes.RAST.CDS.3787 or Aliivibrio_sp._A31_bc75__testmultiplegenomes.RAST.CDS.2730) or Aliivibrio_sp._A31_bc75__testmultiplegenomes.RAST.CDS.558 | -
Glucose 6 phosphate transport via phosphate antiport | 2 Phosphate [cytosol] + D-Glucose 6-phosphate [extracellular space] ⇌ 2 Phosphate [extracellular space] + D-Glucose 6-phosphate [cytosol] | several | - | Aliivibrio_sp._A31_bc75__testmultiplegenomes.RAST.CDS.4158 | -
TRANS RXNBWI 115637cemaizeexpLEU | H+ [extracellular space] + L-Leucine [extracellular space] ⇌ H+ [cytosol] + L-Leucine [cytosol] | several | - | unknown gene | -
TRANS RXNBWI 115637cemaizeexpILE | H+ [extracellular space] + L-Isoleucine [extracellular space] ⇌ H+ [cytosol] + L-Isoleucine [cytosol] | several | - | unknown gene | -
folate transport via proton simport | Folate [extracellular space] + H+ [extracellular space] ⇌ H+ [cytosol] + Folate [cytosol] | several | - | unknown gene | -
TRANS RXNBWI 115637cemaizeexpTHR | H+ [extracellular space] + L-Threonine [extracellular space] ⇌ H+ [cytosol] + L-Threonine [cytosol] | several | - | unknown gene | -
TRANS RXNBWI 115637cemaizeexpTYR | H+ [extracellular space] + L-Tyrosine [extracellular space] ⇌ H+ [cytosol] + L-Tyrosine [cytosol] | several | 2.A.3.1.- | Aliivibrio_sp._A31_bc75__testmultiplegenomes.RAST.CDS.660 or Aliivibrio_sp._A31_bc75__testmultiplegenomes.RAST.CDS.686 or Aliivibrio_sp._A31_bc75__testmultiplegenomes.RAST.CDS.685 | -
TRANS RXNBWI 115637cemaizeexpPHE | H+ [extracellular space] + L-Phenylalanine [extracellular space] ⇌ H+ [cytosol] + L-Phenylalanine [cytosol] | several | 2.A.3.1.- | unknown gene | -
TRANS RXNBWI 115637cemaizeexpSER | H+ [extracellular space] + L-Serine [extracellular space] ⇌ H+ [cytosol] + L-Serine [cytosol] | several | 2.A.42.-.- | Aliivibrio_sp._A31_bc75__testmultiplegenomes.RAST.CDS.680 | -
Pantothenate reversible transport via proton symport | H+ [extracellular space] + pnto_R [extracellular space] ⇌ H+ [cytosol] + pnto_R [cytosol] | several | - | unknown gene | -
Nicotinate transport Plasma membrane | Nicotinate [extracellular space] ⇌ Nicotinate [cytosol] | several | - | unknown gene | -
Inorganic phosphate transporter | H+ [cytosol] + Phosphate [cytosol] → H+ [extracellular space] + Phosphate [extracellular space] | several | 2.A.20.-.- | Aliivibrio_sp._A31_bc75__testmultiplegenomes.RAST.CDS.2221 | -
phosphate transport inout via three Na plus symporter | 3 Sodium [extracellular space] + Phosphate [extracellular space] → Phosphate [cytosol] + 3 Sodium [cytosol] | several | 2.A.58.-.- | Aliivibrio_sp._A31_bc75__testmultiplegenomes.RAST.CDS.1427 | -
TRANS RXNBWI 115401cemaizeexpOH | H2O [extracellular space] ⇌ H2O [cytosol] | several | - | Aliivibrio_sp._A31_bc75__testmultiplegenomes.RAST.CDS.305 | -
TRANS RXN 173ce | Ammonium [extracellular space] ⇌ Ammonium [cytosol] | several | - | Aliivibrio_sp._A31_bc75__testmultiplegenomes.RAST.CDS.1454 | -
CO2 transporter via diffusion | CO2 [extracellular space] ⇌ CO2 [cytosol] | several | - | unknown gene | -

Subsystem: Transport